Phenylalanine, tyrosine and tryptophan biosynthesis in Fibrella aestuarina BUZ 2
Subsystem of Path2Models BMID000000142780, a genome-scale metabolic model of Fibrella aestuarina BUZ 2. It holds 28 reactions and 23 genes.
The model assigns no subsystems; reactions are grouped by the KEGG pathway of their KEGG reaction, so a group may be only a fragment of its pathway. Arrows are two-way because the pipeline did not curate directions.

reaction | equation | compartment | EC | gene rule | PMID
MNXR5139_i: L-serine hydro-lyase [adding 1-C-(indol-3-yl)glycerol 3-phosphate; L-tryptophan and glyceraldehyde-3-phosphate-forming] | H2O + D-glyceraldehyde 3-phosphate + L-tryptophan zwitterion <-> L-serine + (1S,2R)-1-C-(indol-3-yl)glycerol 3-phosphate(2-) | intracellular | 4.2.1.20 | FAES_0478 or FAES_0479 | -
MNXR5141_i: (1S,2R)-1-C-(indol-3-yl)glycerol 3-phosphate D-glyceraldehyde-3-phosphate-lyase | indole + D-glyceraldehyde 3-phosphate <-> (1S,2R)-1-C-(indol-3-yl)glycerol 3-phosphate(2-) | intracellular | 4.1.2.8, 4.2.1.20 | FAES_0478 | -
MNXR3091_i: 1-(2-Carboxyphenylamino)-1-deoxy-D-ribulose-5-phosphate carboxy-lyase(cyclizing) | H(+) + 1-(2-carboxylatophenylamino)-1-deoxy-D-ribulose 5-phosphate(3-) <-> CO(2) + H2O + (1S,2R)-1-C-(indol-3-yl)glycerol 3-phosphate(2-) | intracellular | 4.1.1.48 | FAES_0482 | -
MNXR4404_i: prephenate hydro-lyase (decarboxylating; phenylpyruvate-forming) | H(+) + prephenate <-> CO(2) + H2O + keto-phenylpyruvate | intracellular | 1.3.1.12, 4.2.1.51, 4.2.1.91 | FAES_4828 | -
MNXR8552_i: L-arogenate hydro-lyase (decarboxylating; L-phenylalanine-forming) | H(+) + L-arogenate(1-) <-> CO(2) + H2O + L-phenylalanine | intracellular | 4.2.1.51, 4.2.1.91 | FAES_4828 | -
MNXR4402_i: Prephenate:NAD+ oxidoreductase(decarboxylating) | prephenate + NAD(+) <-> NADH(2-) + CO(2) + 3-(4-hydroxyphenyl)pyruvate | intracellular | 1.3.1.12, 1.3.1.43, 1.3.1.52 | FAES_4478 | -
MNXR32524_i: L-tyrosine:2-oxoglutarate aminotransferase | 2-oxoglutarate + L-tyrosine zwitterion <-> 3-(4-hydroxyphenyl)pyruvate + L-glutamate | intracellular | 2.6.1.1, 2.6.1.5, 2.6.1.57, 2.6.1.9 | FAES_0724 or FAES_0073 or FAES_3699 or FAES_4825 | -
MNXR4403_i: Prephenate:NADP+ oxidoreductase(decarboxylating) | CO(2) + 3-(4-hydroxyphenyl)pyruvate + NADPH <-> NADP(+) + prephenate | intracellular | 1.3.1.13, 1.3.1.43 | FAES_4478 | -
MNXR55917_i: Shikimate:NADP+ 3-oxidoreductase | H(+) + NADPH + 3-Dehydroshikimate <-> NADP(+) + shikimate | intracellular | 1.1.1.25, 1.1.1.282 | FAES_5376 | -
MNXR4842_i: ATP:shikimate 3-phosphotransferase | H(+) + 3-phosphoshikimate + ADP <-> ATP + shikimate | intracellular | 2.7.1.71 | FAES_3615 | -
MNXR59365_i: Shikimate:pyrroloquinoline-quinone 3-oxidoreductase | 3-Dehydroshikimate + pyrroloquinoline quinol(3-) <-> pyrroloquinoline quinone + shikimate | intracellular | 1.1.5.8, 1.1.99.25 | FAES_5376 | -
MNXR56274_i: shikimate:NAD+ 3-oxidoreductase | H(+) + NADH(2-) + 3-Dehydroshikimate <-> shikimate + NAD(+) | intracellular | 1.1.1.-, 1.1.1.25, 1.1.1.282 | FAES_5376 | -
MNXR7121_i: L-phenylalanine:NAD+ oxidoreductase (deaminating) | H2O + NAD(+) + L-phenylalanine <-> H(+) + NADH(2-) + NH4(+) + keto-phenylpyruvate | intracellular | 1.4.1.20, 1.4.1.9 | FAES_0073 or FAES_0724 or FAES_3699 or FAES_4825 | -
MNXR729_i: chorismate pyruvate-lyase (amino-accepting; anthranilate-forming) | H(+) + anthranilate + H2O + pyruvate <-> NH4(+) + chorismate(2-) | intracellular | 4.1.3.27 | FAES_0484 or FAES_0485 | -
MNXR1160_i: 5-O-(1-Carboxyvinyl)-3-phosphoshikimate phosphate-lyase (chorismate-forming) | chorismate(2-) + phosphate <-> 5-O-(1-carboxylatovinyl)-3-phosphonatoshikimate | intracellular | 4.2.3.5 | FAES_0634 | -
MNXR4464_i: Phosphoenolpyruvate:3-phosphoshikimate 5-O-(1-carboxyvinyl)-transferase | 3-phosphoshikimate + phosphoenolpyruvate <-> 5-O-(1-carboxylatovinyl)-3-phosphonatoshikimate + phosphate | intracellular | 2.5.1.19 | FAES_4790 | -
MNXR32743_i: Chorismate pyruvate-lyase (amino-accepting) | H(+) + anthranilate + pyruvate + L-glutamate <-> chorismate(2-) + L-glutamine zwitterion | intracellular | 4.1.3.27 | FAES_0484 or FAES_0485 | -
MNXR1159_i: Chorismate pyruvatemutase | chorismate(2-) <-> prephenate | intracellular | 5.4.99.5 | FAES_2531 or FAES_4828 | -
MNXR10200_i: L-Phenylalanine:oxygen oxidoreductase (deaminating) | H2O + dioxygen + L-phenylalanine <-> NH4(+) + keto-phenylpyruvate + hydrogen peroxide | intracellular | 1.4.3.2 | FAES_0073 or FAES_0724 or FAES_3699 or FAES_4825 | -
MNXR14134_i: L-Tyrosine:oxygen oxidoreductase (deaminating) | H(+) + H2O + dioxygen + L-tyrosine zwitterion <-> H(+) + NH4(+) + 3-(4-hydroxyphenyl)pyruvate + hydrogen peroxide | intracellular | 1.4.3.2 | FAES_0073 or FAES_0724 or FAES_3699 or FAES_4825 | -
MNXR18726_i: L-tyrosine:pyruvate aminotransferase | pyruvate + L-tyrosine zwitterion <-> 3-(4-hydroxyphenyl)pyruvate + L-alanine zwitterion | intracellular | 2.6.1.58 | FAES_0073 or FAES_0724 or FAES_3699 or FAES_4825 | -
MNXR8072_i: L-phenylalanine:pyruvate aminotransferase | pyruvate + L-phenylalanine <-> keto-phenylpyruvate + L-alanine zwitterion | intracellular | 2.6.1.58 | FAES_0073 or FAES_0724 or FAES_3699 or FAES_4825 | -
MNXR32168_i: L-Phenylalanine:2-oxoglutarate aminotransferase | 2-oxoglutarate + L-phenylalanine <-> keto-phenylpyruvate + L-glutamate | intracellular | 2.6.1.1, 2.6.1.24, 2.6.1.42, 2.6.1.5, 2.6.1.57, 2.6.1.58, 2.6.1.60, 2.6.1.7, 2.6.1.9 | FAES_0073 or FAES_3699 or FAES_4825 or FAES_0724 | -
MNXR4243_i: L-Phenylalanine,tetrahydrobiopterin:oxygen oxidoreductase (4-hydroxylating) | 5,6,7,8-tetrahydrobiopterin + dioxygen + L-phenylalanine <-> H2O + D-erythro-7,8-dihydrobiopterin + L-tyrosine zwitterion | intracellular | 1.14.16.1 | FAES_1109 | -
MNXR5140_i: L-serine hydro-lyase (adding indole; L-tryptophan-forming) | H2O + L-tryptophan zwitterion <-> indole + L-serine | intracellular | 4.2.1.122, 4.2.1.20 | FAES_0479 or FAES_0478 | -
MNXR55047_i: N-(5-Phospho-D-ribosyl)anthranilate:pyrophosphate phosphoribosyl-transferase | anthranilate + 5-phosphoribosyl diphosphate <-> diphosphate(3-) + N-(5-phosphonato-beta-D-ribosyl)anthranilate | intracellular | 2.4.2.18 | FAES_0483 | -
MNXR4422_i: N-(5-Phospho-beta-D-ribosyl)anthranilate ketol-isomerase | N-(5-phosphonato-beta-D-ribosyl)anthranilate <-> 1-(2-carboxylatophenylamino)-1-deoxy-D-ribulose 5-phosphate(3-) | intracellular | 5.3.1.24 | FAES_0481 or FAES_0823 or FAES_3799 | -
MNXR1594_i: 2-Dehydro-3-deoxy-D-arabino-heptonate 7-phosphate phosphate-lyase (cyclyzing) | (-)-3-dehydroquinate + phosphate <-> 7-phospho-2-dehydro-3-deoxy-D-arabino-heptonate | intracellular | 4.2.3.4, 4.6.1.3 | FAES_1696 or FAES_2014 | -

Genes: FAES_0478, FAES_0479, FAES_0724, FAES_0073, FAES_3699, FAES_4825, FAES_1109, FAES_0634, FAES_0482, FAES_0481, FAES_0823, FAES_3799, FAES_0483, FAES_0484, FAES_0485, FAES_2531, FAES_4828, FAES_4478, FAES_4790, FAES_3615, FAES_5376, FAES_1696, FAES_2014